D-Glutamine and D-glutamate metabolism in Desulfocurvibacter africanus subsp. africanus str. Walvis Bay
Subsystem of KBase model GCF_000212675.2, a genome-scale metabolic model of Desulfocurvibacter africanus subsp. africanus str. Walvis Bay. It holds 3 reactions and 3 genes.
The model file names no subsystems; reactions are grouped by the subsystem or pathway that their identifiers have in BiGG, VMH, KEGG or MetaCyc, so a group may be only a fragment of its pathway.

1. UDP-N-acetylmuramate:L-alanine ligase (ADP-forming) (rxn02286_c0), EC 6.3.2.8
   ATP + L-Alanine + UDP-MurNAc -> ADP + Phosphate + H+ + UDP-N-acetylmuramoyl-L-alanine  (cytosol)
   Genes: DESAF_RS17065
   KEGG R03193

2. UDP-N-acetylmuramoyl-L-alanine:D-glutamate ligase(ADP-forming) (rxn02008_c0), EC 6.3.2.9
   ATP + D-Glutamate + UDP-N-acetylmuramoyl-L-alanine -> ADP + Phosphate + H+ + UDP-N-acetylmuramoyl-L-alanyl-D-glutamate  (cytosol)
   Genes: DESAF_RS17080
   KEGG R02783

3. glutamate racemase (rxn00193_c0), EC 5.1.1.3
   L-Glutamate <-> D-Glutamate  (cytosol)
   Genes: DESAF_RS18105
   KEGG R00260